Alanine, aspartate and glutamate metabolism in Anaerostipes hadrus
Subsystem of 245018.3 (emmamglass/ProbioticsAndWomensHealth), a genome-scale metabolic model of Anaerostipes hadrus. It holds 15 reactions and 28 genes.
The model file names no subsystems; reactions are grouped by the subsystem or pathway that their identifiers have in BiGG, VMH, KEGG or MetaCyc, so a group may be only a fragment of its pathway.
Identifiers like pcl:Pcal_1612 are KEGG genes, often of other species, which seem to stand in for this genome's matching genes.

1. Alanine--Glyoxylate Aminotransferase, EC 2.6.1.44
   L-Alanine + Glyoxalate <-> Pyruvate + Glycine  (cytosol)
   Genes: pcl:Pcal_1612

2. ALT, EC 2.6.1.2
   2-Oxoglutarate + L-Alanine <-> L-Glutamate + Pyruvate  (cytosol)
   Genes: bprl:CL2_25400

3. Glucosamine--Fructose-6-Phosphate Aminotransferase (Isomerizing), EC 2.6.1.16
   L-Glutamine + D-fructose-6-phosphate <-> D-Glucosamine phosphate + L-Glutamate  (cytosol)
   Genes: bprl:CL2_10100 or hab:SG26_00680

4. GOGAT, EC 1.4.1.13
   NADP + 2 L-Glutamate <-> NADPH + 2-Oxoglutarate + L-Glutamine + H+  (cytosol)
   Genes: bprl:CL2_08850 or sva:SVA_2724 or bprl:CL2_31000 or bprl:CL2_31010 or dori:FH5T_11755

5. Glutamate Dehydrogenase 2, EC 1.4.1.3, 1.4.1.4
   H2O + NADP + L-Glutamate <-> NADPH + NH3 + 2-Oxoglutarate + H+  (cytosol)
   Genes: bprl:CL2_08850 or sva:SVA_2724 or mbj:KQ51_01037 or bprl:CL2_31000 or bprl:CL2_01740 or bprl:CL2_31010 or dori:FH5T_11755

6. 2-oxoglutarate-glutamate aminotransferase, EC 2.6.1.1
   2-Oxoglutarate + L-Aspartate <-> L-Glutamate + Oxaloacetate  (cytosol)
   Genes: bprl:CL2_25750

7. Glutamate-Ammonia Ligase, EC 6.3.1.2
   ATP + NH3 + L-Glutamate -> ADP + Phosphate + L-Glutamine + H+  (cytosol)
   Genes: bprl:CL2_09730 or bprl:CL2_17150

8. GLUN, EC 3.5.1.2, 3.5.1.38, 6.3.5.4
   H2O + L-Glutamine -> NH3 + L-Glutamate  (cytosol)
   Genes: bprl:CL2_09720 or bprl:CL2_20060 or mas:Mahau_1566 or haxi:HAALTHF_04080n or bprl:CL2_09710

9. AS, EC 6.3.5.4
   H2O + ATP + L-Aspartate + L-Glutamine -> L-Asparagine + PPi + AMP + L-Glutamate + 2 H+  (cytosol)
   Genes: bprl:CL2_09650

10. 2-Oxosuccinamate amidohydrolase, EC 3.5.1.-, 3.5.1.3
   2-Oxosuccinamate + H2O <-> NH3 + Oxaloacetate  (cytosol)
   Genes: cdy:F3K33_22255 or clj:CLJU_c21390

11. 2-Oxoglutaramate amidohydrolase, EC 3.5.1.-, 3.5.1.111, 3.5.1.3
   2-Oxoglutaramate + H2O <-> NH3 + 2-Oxoglutarate  (cytosol)
   Genes: cdy:F3K33_22255 or clj:CLJU_c21390

12. L-Aspartate ammonia-lyase, EC 3.5.1.38, 4.3.1.1
   L-Aspartate <-> NH3 + Fumarate  (cytosol)
   Genes: slr:L21SP2_1966 or csb:CLSA_c15280 or bprl:CL2_08520

13. 2-(Nomega-L-arginino)succinate arginine-lyase (fumarate-forming), EC 4.3.2.1
   L-Argininosuccinate <-> L-Arginine + Fumarate  (cytosol)
   Genes: bprl:CL2_04000

14. ARGSS, EC 6.3.4.5
   ATP + L-Aspartate + Citrulline -> PPi + AMP + 2 H+ + L-Argininosuccinate  (cytosol)
   Genes: bprl:CL2_03950

15. L-ASPARTATE-OXIDASE-RXN, EC 1.4.3.16, 1.4.3.2
   H2O + O2 + L-Aspartate -> NH3 + H2O2 + Oxaloacetate  (cytosol)
   Genes: bprl:CL2_05760